iCHO_K1_published (KontoravdiLab/Bilevel-strain-design): TRANSPORT, NUCLEAR
Organism: an organism or community that the file does not name
51 reactions.

1. 35cGMP nuclear transport (35CGMPtn)
   3',5'-cyclic GMP(1-) [cytosol] <=> 3',5'-cyclic GMP(1-) [nucleus]

2. acetyl-CoA transport, nuclear (ACCOAtn)
   Acetyl-CoA [cytosol] <=> Acetyl-CoA [nucleus]

3. Acetylcholin transport, nuclear trhough pores (ACHtn)
   acetylcholine [nucleus] <=> acetylcholine [cytosol]

4. N-acetylneuraminate nuclear import (ACNAMtn)
   N-acetylneuraminate [cytosol] => N-acetylneuraminate [nucleus]

5. ATP diffusion in nucleus (ATPtn)
   ATP(4-) [cytosol] <=> ATP(4-) [nucleus]

6. biocytin transport, nuclear (BIOCYTtn)
   Biocytin [cytosol] <=> Biocytin [nucleus]

7. Biotin transport, nuclear (BTNtn)
   Biotin [cytosol] <=> Biotin [nucleus]

8. Choline transport, nuclear through pores (CHOLtn)
   Choline [cytosol] <=> Choline [nucleus]

9. CMP-Sia nuclear export (CMPACNAtn)
   CMP-N-acetyl-beta-neuraminate(2-) [nucleus] => CMP-N-acetyl-beta-neuraminate(2-) [cytosol]

10. coenzyme A transport, nuclear (COAtn)
   CoA [cytosol] <=> CoA [nucleus]

11. CTP diffusion in nucleus (CTPtn)
   CTP [cytosol] <=> CTP [nucleus]

12. cytidine transport in nucleus (CYTDtn)
   Cytidine [cytosol] <=> Cytidine [nucleus]

13. dATP diffusion in nucleus (DATPtn)
   dATP [cytosol] <=> dATP [nucleus]

14. dCTP diffusion in nucleus (DCTPtn)
   dCTP [cytosol] <=> dCTP [nucleus]

15. dGTP diffusion in nucleus (DGTPtn)
   dGTP [cytosol] <=> dGTP [nucleus]

16. dIDP nuclear transport (DIDPtn)
   dIDP; 2'-deoxyinosine-5'-diphosphate(3-) [cytosol] <=> dIDP; 2'-deoxyinosine-5'-diphosphate(3-) [nucleus]

17. dITP nuclear transport (DITPtn)
   dITP(4-) [cytosol] <=> dITP(4-) [nucleus]

18. dNAD transport, nuclear trhough pore (DNADtn)
   Deamino-NAD+ [cytosol] <=> Deamino-NAD+ [nucleus]

19. dTDP nuclear transport (DTDPtn)
   dTDP [cytosol] <=> dTDP [nucleus]

20. dTTP diffusion in nucleus (DTTPtn)
   dTTP [cytosol] <=> dTTP [nucleus]

21. dUDP nuclear transport (DUDPtn)
   dUDP [cytosol] <=> dUDP [nucleus]

22. dUMP nuclear transport (DUMPtn)
   dUMP [cytosol] <=> dUMP [nucleus]

23. deoxyuridine transport in nucleus (DURItn)
   Deoxyuridine [cytosol] <=> Deoxyuridine [nucleus]

24. GMP nuclear transport (GMPtn)
   GMP(3-) [cytosol] <=> GMP(3-) [nucleus]

25. hydrogen peroxide nuclear transport (H2O2tn)
   Hydrogen peroxide [cytosol] <=> Hydrogen peroxide [nucleus]

26. H2O transport, nuclear (H2Otn)
   H2O [nucleus] <=> H2O [cytosol]

27. 4-hydroxyretinoic acid transport, Nuclear (HRETNtn)
   4 hydroxy retinoic acid [cytosol] <=> 4 hydroxy retinoic acid [nucleus]

28. IDP nuclear transport (IDPtn)
   IDP(3-) [cytosol] <=> IDP(3-) [nucleus]

29. ITP nuclear transport (ITPtn)
   ITP(3-) [cytosol] <=> ITP(3-) [nucleus]

30. L-lysine transport, nuclear (LYStn)
   L-lysinium(1+) [cytosol] <=> L-lysinium(1+) [nucleus]

31. inositol 1,4-bisphosphate nuclear transport (diffusion) (MI14Ptn)
   (1R,2R,3R,4R,5R,6S)-2,3,5,6-tetrahydroxy-4-(phosphonatooxy)cyclohexyl phosphate [cytosol] <=> (1R,2R,3R,4R,5R,6S)-2,3,5,6-tetrahydroxy-4-(phosphonatooxy)cyclohexyl phosphate [nucleus]

32. inositol 1-phosphate nuclear transport (diffusion) (MI1P_Dtn)
   1D-myo-inositol 1-phosphate(2-) [cytosol] <=> 1D-myo-inositol 1-phosphate(2-) [nucleus]

33. inositol hexakisphosphate nuclear transport (diffusion) (MINOHPtn)
   myo-inositol hexakisphosphate(12-) [cytosol] <=> myo-inositol hexakisphosphate(12-) [nucleus]

34. NAD transport, nuclear through pores (NADtn)
   NAD(1-) [nucleus] <=> NAD(1-) [cytosol]

35. ammonia nuclear transport (NH4tn)
   Ammonium [cytosol] <=> Ammonium [nucleus]

36. NICRNT transport, nuclear trhough pore (NICRNTtn)
   Nicotinate D-ribonucleotide [cytosol] <=> Nicotinate D-ribonucleotide [nucleus]

37. NMN transport, nuclear trhough pore (NMNtn)
   NMN(-) [cytosol] <=> NMN(-) [nucleus]

38. superoxide anion transport via diffusion (nucleus) (O2Stn)
   superoxide [cytosol] <=> superoxide [nucleus]

39. O2 nuclear transport (O2tn)
   O2 [cytosol] <=> O2 [nucleus]

40. 4-oxo-retinoic acid transport, Nuclear (ORETNtn)
   4-oxo-retinoic acid [cytosol] <=> 4-oxo-retinoic acid [nucleus]

41. 13-cis-4-oxo-retinoic acid transport, Nuclear (ORETNtn2)
   13-cis-oxo-retinoic acid [cytosol] <=> 13-cis-oxo-retinoic acid [nucleus]

42. phosphatidate transport, nuclear (PA_CHOtn)
   phosphatidate(2-) [cytosol] <=> phosphatidate(2-) [nucleus]

43. phosphatidylinositol nuclear transport (diffusion) (PAIL_CHOtn)
   1-phosphatidyl-1D-myo-inositol(1-) [cytosol] <=> 1-phosphatidyl-1D-myo-inositol(1-) [nucleus]

44. phosphatidylinositol 4,5-bisphosphate nuclear transport (diffusion) (PAIL45P_CHOtn)
   phosphatidylinositol 4,5-bisphosphate [cytosol] <=> phosphatidylinositol 4,5-bisphosphate [nucleus]

45. phosphatidylinositol 4-phosphate nuclear transport (diffusion) (PAIL4P_CHOtn)
   1-phosphatidyl-1D-myo-inositol 4-phosphate(3-) [cytosol] <=> 1-phosphatidyl-1D-myo-inositol 4-phosphate(3-) [nucleus]

46. peptide (lysine) nuclear transport via diffusion (PEPLYStn)
   Peptidyl-L-lysine [extracellular space] <=> Peptidyl-L-lysine [nucleus]

47. phosphate transport, nuclear (PItn)
   phosphate [nucleus] <=> phosphate [cytosol]

48. 5-diphosphatidylinositol pentakisphosphate nuclear transport (diffusion) (PPMI12346Ptn)
   5-diphospho-1D-myo-inositol pentakisphosphate(13-) [cytosol] <=> 5-diphospho-1D-myo-inositol pentakisphosphate(13-) [nucleus]

49. Transport reaction (r1459)
   Diphosphate(3-) [cytosol] <=> Diphosphate(3-) [nucleus]

50. 13-cis-retinoic acid transport, nuclear (RAtn3)
   13-cis-retinoate [cytosol] <=> 13-cis-retinoate [nucleus]

51. uridine transport in nucleus (Uritn)
   Uridine [cytosol] <=> Uridine [nucleus]